One subsystem of 1226753.6 (emmamglass/ProbioticsAndWomensHealth), a genome-scale metabolic model of Mycolicibacterium mucogenicum DSM 44124: 23 reactions and 17 genes.
The model file names no subsystems; reactions are grouped by the subsystem or pathway that their identifiers have in BiGG, VMH, KEGG or MetaCyc, so a group may be only a fragment of its pathway.
Identifiers like bpy:Bphyt_0275 are KEGG genes, often of other species, which seem to stand in for this genome's matching genes.

reaction | equation | compartment | EC | gene rule | PMID
11-Deoxycortisol delta5-delat4-isomerase | Cortodoxone + NADH + H+ <-> 17alpha,21-Dihydroxypregnenolone + NAD | cytosol | 1.1.1.145, 5.3.3.1 | bpy:Bphyt_0275 or ntp:CRH09_03480 or mauu:NCTC10437_04925 or hne:HNE_1461 or mgro:FZ046_26500 or myv:G155_04785 | -
Testosterone delta5-delat4-isomerase | Testosterone + NADH + H+ <-> Androstenediol + NAD | cytosol | 1.1.1.145, 5.3.3.1 | bpy:Bphyt_0275 or ntp:CRH09_03480 or mauu:NCTC10437_04925 or hne:HNE_1461 or mgro:FZ046_26500 or myv:G155_04785 | -
Androst-5-ene-3beta,17beta-diol:NADP+ oxidoreductase | NADP + Androstenediol <-> NADPH + H+ + DHA | cytosol | 1.1.1.51 | kna:B0W47_14495 | -
3Beta-Hydroxyandrost-5-En-17-One:Nad+ 3-Oxidoreductase/Delta5-Delta-4 Isomerase | DHA + NAD <-> Androstenedione + NADH + H+ | cytosol | 1.1.1.145, 5.3.3.1 | bpy:Bphyt_0275 or ntp:CRH09_03480 or mauu:NCTC10437_04925 or hne:HNE_1461 or mgro:FZ046_26500 or myv:G155_04785 | -
3-Alpha (17-Beta)-Hydroxysteroid Dehydrogenase (Nad+) | NAD + Testosterone <-> NADH + H+ + Androstenedione | cytosol | 1.1.1.239, 1.1.1.51, 1.1.1.63 | kna:B0W47_14495 | -
Testosterone 17-Beta-Dehydrogenase (Nadp+) | NADP + Testosterone <-> NADPH + H+ + Androstenedione | cytosol | 1.1.1.51, 1.1.1.64 | kna:B0W47_14495 | -
Androst-5-ene-3beta,17beta-diol:NAD+ oxidoreductase | NAD + Androstenediol <-> NADH + H+ + DHA | cytosol | 1.1.1.51 | kna:B0W47_14495 | -
16alpha-Hydroxyandrost-4-ene-3,17-dione delta5-delat4-isomerase | 4-Androsten-16alpha-ol-3,17-dione + NADH + H+ <-> 16alpha-Hydroxydehydroepiandrosterone + NAD | cytosol | 1.1.1.145, 5.3.3.1 | bpy:Bphyt_0275 or ntp:CRH09_03480 or mauu:NCTC10437_04925 or hne:HNE_1461 or mgro:FZ046_26500 or myv:G155_04785 | -
Pregnenolone:NAD+ 3-oxidoreductase | Pregnenolone + NAD <-> Progesterone + NADH + H+ | cytosol | 1.1.1.145, 5.3.3.1 | bpy:Bphyt_0275 or ntp:CRH09_03480 or mauu:NCTC10437_04925 or hne:HNE_1461 or mgro:FZ046_26500 or myv:G155_04785 | -
5alpha-pregnane-3,20-dione:NADP+ 5-oxidoreductase | 5alpha-Pregnane-3,20-dione + NADP <-> NADPH + H+ + Progesterone | cytosol | 1.3.1.22, 1.3.1.30 | myv:G155_08770 | -
Cortisol delta5-delat4-isomerase | Cortisol + NADH + H+ <-> 11beta,17alpha,21-Trihydroxypregnenolone + NAD | cytosol | 1.1.1.145, 5.3.3.1 | bpy:Bphyt_0275 or ntp:CRH09_03480 or mauu:NCTC10437_04925 or hne:HNE_1461 or mgro:FZ046_26500 or myv:G155_04785 | -
21-Hydroxypregnenolone:NAD+ 3-oxidoreductase | 21-Hydroxypregnenolone + NAD <-> DOC + NADH + H+ | cytosol | 1.1.1.145, 5.3.3.1 | bpy:Bphyt_0275 or ntp:CRH09_03480 or mauu:NCTC10437_04925 or hne:HNE_1461 or mgro:FZ046_26500 or myv:G155_04785 | -
5alpha-Dihydrodeoxycorticosterone:NADP+ 5-oxidoreductase | NADPH + H+ + DOC <-> Allopregnane-21-ol-3,20-dione + NADP | cytosol | 1.3.1.30 | myv:G155_08770 | -
17alpha-Hydroxypregnenolone:NAD+ 3-oxidoreductase | 17alpha-Hydroxypregnenolone + NAD <-> 17alpha-Hydroxyprogesterone + NADH + H+ | cytosol | 1.1.1.145, 5.3.3.1 | bpy:Bphyt_0275 or ntp:CRH09_03480 or mauu:NCTC10437_04925 or hne:HNE_1461 or mgro:FZ046_26500 or myv:G155_04785 | -
rxn03260 | 2-OH-Estradiol + S-Adenosyl-L-methionine <-> 2-Methoxyestradiol-17beta + S-Adenosyl-homocysteine + H+ | cytosol | 2.1.1.6 | myv:G155_17020 | -
S-Adenosyl-L-Methionine:2-Hydroxyestrone O-Methyltransferase | 2-Hydroxyestrone + S-Adenosyl-L-methionine <-> 2-Methoxyestrone + S-Adenosyl-homocysteine + H+ | cytosol | 2.1.1.6 | myv:G155_17020 | -
Cortol:NAD+ oxidoreductase | Cortol + NAD <-> Urocortisol + NADH + H+ | cytosol | 1.1.1.53 | myn:MyAD_15035 or myv:G155_12915 or myv:G155_12965 or mjl:Mjls_2006 or plk:CIK06_11160 or src:M271_12330 | -
Cortolone:NAD+ oxidoreductase | Cortolone + NAD <-> Urocortisone + NADH + H+ | cytosol | 1.1.1.53 | myn:MyAD_15035 or myv:G155_12915 or myv:G155_12965 or mjl:Mjls_2006 or plk:CIK06_11160 or src:M271_12330 | -
3Alpha,20Alpha,21-Trihydroxy-5Beta-Pregnane-11-One:Nad+ Oxidoreductase | 3alpha,20alpha,21-Trihydroxy-5beta-pregnane-11-one + NAD <-> 5beta-Pregnane-3alpha,21-diol-11,20-dione + NADH + H+ | cytosol | 1.1.1.53 | myn:MyAD_15035 or myv:G155_12915 or myv:G155_12965 or mjl:Mjls_2006 or plk:CIK06_11160 or src:M271_12330 | -
Pregnanediol:NAD+ oxidoreductase | Diol + NAD <-> 3alpha-Hydroxy-5beta-pregnane-20-one + NADH + H+ | cytosol | 1.1.1.53 | myn:MyAD_15035 or myv:G155_12915 or myv:G155_12965 or mjl:Mjls_2006 or plk:CIK06_11160 or src:M271_12330 | -
Estrone 3-sulfate sulfohydrolase | Estrone 3-sulfate + H2O -> Estrone + Sulfate + H+ | cytosol | 3.1.6.1, 3.1.6.2 | hrr:HZS55_14630 or vir:X953_15095 | -
17beta,20alpha-hydroxysteroid dehydrogenase | Estradiol + NAD <-> NADH + H+ + Estrone | cytosol | 1.1.1.51, 1.1.1.62 | kna:B0W47_14495 | -
17beta,20alpha-hydroxysteroid dehydrogenase | NADP + Estradiol <-> NADPH + H+ + Estrone | cytosol | 1.1.1.51, 1.1.1.62 | kna:B0W47_14495 | -

Subsystem: Steroid hormone biosynthesis